Organism: Saccharomyces cerevisiae
Category: Metabolite Pathway / Metabolic

Summary
The biosynthesis of cardiolipin (CL) begins in the endoplasmic reticulum. Glycerone phosphate interacts with an NADPH resulting in the release of NADP and glycerol 3-phosphate. Glycerol 3-phosphate reacts with glycerol-3-phosphate O-acyltransferase resulting in the release of 1-acyl-sn-glycerol 3-phosphate (lysophosphatidic acid or LysoPA). The resulting compound reacts with an acyl-CoA via lysophosphatidate acyltransferase, resulting in the release of a phosphatidic acid (PA or 1,2-diacyl-sn-glycerol 3-phosphate). Phosphatidic acid is transported to the mitochondrial outer membrane. Once in, it gets transported into the mitochondrial inner membrane. The phosphatidic acid reacts with cytidine triphosphate through a phosphatidate cytidyltransferase resulting in the release of a CDP-diacylglycerol (CDP-DG). The resulting compound reacts with a glycerol 3-phosphate through a CDP-diacylglycerol-glycerol-3-phosphate 3-phosphatidyltransferase resulting in the release of cytidine monophosphate and phosphatidylglycerophosphate (PGP). PGP reacts with phosphatidylglycerophosphatase GEP4 resulting in the release of phosphatidylglycerol (PG). PG reacts with a CDP-DG through a cardiolipin synthase resulting in the release of CL and cytidine monophosphate. Cardiolipin remodelling begins with the removal of an acyl chain to form 1-monolysocardiolipin (1-MLCL) via the lipase Cld1p. This is followed by the enzyme Taz1p transferring an acyl chain from a phospholipid (e.g. phosphatidylcholine) to reform cardiolipin.

Proteins
Glycerol-3-phosphate O-acyltransferase 2 (GPT2, P36148); Glycerol-3-phosphate O-acyltransferase 1 (SCT1, P32784); acyl-CoA:lyso-phospholipid acyltransferase (ALE1, Q08548); Probable 1-acyl-sn-glycerol-3-phosphate acyltransferase (SLC1, P33333); Lipase 4 (TGL4, P36165); Lysophosphatidic acid:oleoyl-CoA acyltransferase 1 (LOA1, Q06508); Lipase 5 (TGL5, Q12043); CDP-diacylglycerol--glycerol-3-phosphate 3-phosphatidyltransferase (PGS1, P25578); Phosphatidate cytidylyltransferase, mitochondrial (TAM41, P53230); Phosphatidylglycerophosphatase GEP4, mitochondrial (GEP4, P38812); Protein UPS1, mitochondrial (UPS1, Q05776); Mitochondrial distribution and morphology protein 34 (MDM34, P53083); Phosphatidate cytidylyltransferase (CDS1, P38221); Mitochondrial distribution and morphology protein 35 (MDM35, O60200); Maintenance of mitochondrial morphology protein 1 (MMM1, P41800); Mitochondrial distribution and morphology protein 10 (MDM10, P18409); Mitochondrial distribution and morphology protein 12 (MDM12, Q92328); Cardiolipin synthase (CMP-forming) (CRD1, Q07560); lipase Cldp1 (CENPK1137D_3078, N1P9W4); transacylase Taz1p (CENPK1137D_1833, N1NWI7)

Metabolites
(2E)-Hexadecenoyl-CoA; 1-MLCL(0:0/16:0/16:0/16:0); 1-palmitoylglycerol 3-phosphate; 2-MLCL(16:0/16:0/16:0/0:0); CDP-DG(10:0/16:0); CDP-DG(18:1(11Z)/22:1(9Z)); CL(10:0/16:0/18:1(11Z)/22:1(9Z)); Coenzyme A; Cytidine monophosphate; Cytidine triphosphate; Glycerol 3-phosphate; Glycerone phosphate; Hydrogen Ion; NADP; NADPH; PA(10:0/16:0); PG(16:0/16:0); PGP(16:0/16:0); Palmityl-CoA; Phosphate; Pyrophosphate; Water

Reactions
1. Hydrogen Ion + Glycerone phosphate + NADPH => NADP + Glycerol 3-phosphate
2. (2E)-Hexadecenoyl-CoA + Glycerol 3-phosphate => Coenzyme A + 1-palmitoylglycerol 3-phosphate; catalysed by Glycerol-3-phosphate O-acyltransferase (GPT2, SCT1)
3. Palmityl-CoA + 1-palmitoylglycerol 3-phosphate => Coenzyme A + PA(10:0/16:0); catalysed by oleoyl-CoA: lysophosphatidate acyltransferase (LOA1, ALE1, TGL4, SLC1, TGL5)
4. Transport: PA(10:0/16:0) [Mitochondrial Outer Membrane] => PA(10:0/16:0) [Inner Membrane]; transporter: Ups1/Mdm35p heterodimer (UPS1, MDM35)
5. Transport: PA(10:0/16:0) [Endoplasmic Reticulum] => PA(10:0/16:0) [Mitochondrial Outer Membrane]; transporter: ERMES COMPLEX (MMM1, MDM12, MDM10, MDM34)
6. PA(10:0/16:0) + Cytidine triphosphate + Hydrogen Ion => CDP-DG(10:0/16:0) + Pyrophosphate; catalysed by Phosphatidate cytidylyltransferase (CDS1, TAM41); EC 2.7.7.41
7. CDP-DG(10:0/16:0) + Glycerol 3-phosphate => Cytidine monophosphate + PGP(16:0/16:0) + Hydrogen Ion; catalysed by CDP-diacylglycerol--glycerol-3-phosphate 3-phosphatidyltransferase (PGS1); EC 2.7.8.5
8. Water + PGP(16:0/16:0) => PG(16:0/16:0) + Phosphate; catalysed by Phosphatidylglycerophosphatase GEP4, mitochondrial (GEP4); EC 3.1.3.27
9. CDP-DG(18:1(11Z)/22:1(9Z)) + PG(16:0/16:0) => Cytidine monophosphate + Hydrogen Ion + CL(10:0/16:0/18:1(11Z)/22:1(9Z)); catalysed by Cardiolipin synthase (CMP-forming) (CRD1); EC 2.7.8.41
10. CL(10:0/16:0/18:1(11Z)/22:1(9Z)) => CL(10:0/16:0/18:1(11Z)/22:1(9Z)) (the change is not specified)
11. CL(10:0/16:0/18:1(11Z)/22:1(9Z)) => 1-MLCL(0:0/16:0/16:0/16:0); catalysed by lipase Cldp1 (CENPK1137D_3078)
12. 1-MLCL(0:0/16:0/16:0/16:0) => 2-MLCL(16:0/16:0/16:0/0:0)
13. 2-MLCL(16:0/16:0/16:0/0:0) => 2-MLCL(16:0/16:0/16:0/0:0) (the change is not specified)
14. 2-MLCL(16:0/16:0/16:0/0:0) => CL(10:0/16:0/18:1(11Z)/22:1(9Z)); catalysed by transacylase Taz1p (CENPK1137D_1833)

References
PMID 8196651, PMID 7961476, PMID 15210723, PMID 7476212, PMID 8789261, PMID 9169874, PMID 11544256, PMID 8196765, PMID 24374639, PMID 7608137, PMID 1332308, PMID 8972579, PMID 8203164

Pathway: Cardiolipin Biosynthesis CL(10:0/16:0/18:1(11Z)/22:1(9Z)) (SMP0004448, PW005246)